Cyanoamino acid metabolism in Dialister sp. CAG:486 (metagenomic species pangenome msp_0426)
Subsystem of Gut microbiome atlas model msp_0426, a genome-scale metabolic model of Dialister sp. CAG:486 (metagenomic species pangenome msp_0426). It holds 5 reactions.
The model file names no subsystems; reactions are grouped by the subsystem or pathway that their identifiers have in BiGG, VMH, KEGG or MetaCyc, so a group may be only a fragment of its pathway.

1. L-Asparagine hydro-lyase (rxn00937), EC 4.2.1.65
   L-Asparagine => H2O + L-3-Cyanoalanine  (cytosol)

2. 3-Cyano-L-alanine aminohydrolase (rxn00343), EC 3.5.5.4
   2 H2O + L-3-Cyanoalanine <=> NH3 + L-Aspartate  (cytosol)

3. gamma-Amino-gamma-cyanobutanoate aminohydrolase (rxn01377), EC 3.5.5.1
   NH3 + L-Glutamate => 2 H2O + H+ + 4-Amino-4-cyanobutanoic acid  (cytosol)

4. alpha-Aminopropiononitrile aminohydrolase (rxn02525), EC 3.5.5.1
   NH3 + Alanine => 2 H2O + H+ + alpha-Aminopropiononitrile  (cytosol)

5. nitrilase (rxn09519), EC 3.5.5.1
   NH3 + L-Alanine => 2 H2O + H+ + alpha-Aminopropiononitrile  (cytosol)